Pathway: Fatty acid metabolism - Microbacterium sp. CGR1
KEGG pathway mim01212
Organism: Microbacterium sp. CGR1 (Prokaryotes > Bacteria > Actinomycetota > Microbacterium)
Projected from a reference pathway through KEGG orthologs, so not all of it need apply to this organism.
Class: Pathway map

beta-Oxidation (module M00087, partly present):
Step 1: Palmitoyl-CoA => trans-Hexadec-2-enoyl-CoA. Palmitoyl-CoA + FAD <=> trans-Hexadec-2-enoyl-CoA + FADH2 (R01279, EC 1.3.3.6, 1.3.8.7). Catalysed by acyl-CoA oxidase: AKG07_15240; acyl-CoA dehydrogenase: AKG07_15155.
Step 2: trans-Hexadec-2-enoyl-CoA <=> (S)-3-Hydroxyhexadecanoyl-CoA. (S)-3-Hydroxyhexadecanoyl-CoA <=> trans-Hexadec-2-enoyl-CoA + H2O (R04738, EC 4.2.1.17). Catalysed by enoyl-CoA hydratase: AKG07_10590.
Step 3: (S)-3-Hydroxyhexadecanoyl-CoA <=> 3-Oxopalmitoyl-CoA. Reaction R04737. No gene is listed for this step.
Step 4: 3-Oxopalmitoyl-CoA <=> Tetradecanoyl-CoA + Acetyl-CoA. Tetradecanoyl-CoA + Acetyl-CoA <=> CoA + 3-Oxopalmitoyl-CoA (R03991, EC 2.3.1.16). Catalysed by acetyl-CoA acyltransferase: AKG07_04340, AKG07_10620.
Step 5: Tetradecanoyl-CoA => trans-Tetradec-2-enoyl-CoA. Tetradecanoyl-CoA + FAD <=> trans-Tetradec-2-enoyl-CoA + FADH2 (R03990, EC 1.3.3.6, 1.3.8.7). Catalysed by acyl-CoA oxidase: AKG07_15240; acyl-CoA dehydrogenase: AKG07_15155.
Step 6: trans-Tetradec-2-enoyl-CoA <=> (S)-3-Hydroxytetradecanoyl-CoA. (S)-3-Hydroxytetradecanoyl-CoA <=> trans-Tetradec-2-enoyl-CoA + H2O (R04740, EC 4.2.1.17). Catalysed by enoyl-CoA hydratase: AKG07_10590.
Step 7: (S)-3-Hydroxytetradecanoyl-CoA <=> 3-Oxotetradecanoyl-CoA. Reaction R04739. No gene is listed for this step.
Step 8: 3-Oxotetradecanoyl-CoA <=> Lauroyl-CoA + Acetyl-CoA. Lauroyl-CoA + Acetyl-CoA <=> CoA + 3-Oxotetradecanoyl-CoA (R03858, EC 2.3.1.16). Catalysed by acetyl-CoA acyltransferase: AKG07_04340, AKG07_10620.
Step 9: Lauroyl-CoA => 2-trans-Dodecenoyl-CoA. Lauroyl-CoA + FAD <=> 2-trans-Dodecenoyl-CoA + FADH2 (R03857, EC 1.3.3.6, 1.3.8.7). Catalysed by acyl-CoA oxidase: AKG07_15240; acyl-CoA dehydrogenase: AKG07_15155.
Step 10: 2-trans-Dodecenoyl-CoA <=> (S)-3-Hydroxydodecanoyl-CoA. (S)-3-Hydroxydodecanoyl-CoA <=> 2-trans-Dodecenoyl-CoA + H2O (R04170, EC 4.2.1.17). Catalysed by enoyl-CoA hydratase: AKG07_10590.
Step 11: (S)-3-Hydroxydodecanoyl-CoA <=> 3-Oxododecanoyl-CoA. Reaction R04741. No gene is listed for this step.
Step 12: 3-Oxododecanoyl-CoA <=> Decanoyl-CoA + Acetyl-CoA. Decanoyl-CoA + Acetyl-CoA <=> CoA + 3-Oxododecanoyl-CoA (R04742, EC 2.3.1.16). Catalysed by acetyl-CoA acyltransferase: AKG07_04340, AKG07_10620.
Step 13: Decanoyl-CoA => trans-Dec-2-enoyl-CoA. Decanoyl-CoA + FAD <=> trans-Dec-2-enoyl-CoA + FADH2 (R04754, EC 1.3.3.6, 1.3.8.7). Catalysed by acyl-CoA oxidase: AKG07_15240; acyl-CoA dehydrogenase: AKG07_15155.
Step 14: trans-Dec-2-enoyl-CoA <=> (S)-Hydroxydecanoyl-CoA. (S)-Hydroxydecanoyl-CoA <=> trans-Dec-2-enoyl-CoA + H2O (R04744, EC 4.2.1.17). Catalysed by enoyl-CoA hydratase: AKG07_10590.
Step 15: (S)-Hydroxydecanoyl-CoA <=> 3-Oxodecanoyl-CoA. Reaction R04743. No gene is listed for this step.
Step 16: 3-Oxodecanoyl-CoA <=> Octanoyl-CoA + Acetyl-CoA. Octanoyl-CoA + Acetyl-CoA <=> CoA + 3-Oxodecanoyl-CoA (R03778, EC 2.3.1.16). Catalysed by acetyl-CoA acyltransferase: AKG07_04340, AKG07_10620.
Step 17: Octanoyl-CoA => trans-Oct-2-enoyl-CoA. Octanoyl-CoA + FAD <=> trans-Oct-2-enoyl-CoA + FADH2 (R03777, EC 1.3.3.6, 1.3.8.7). Catalysed by acyl-CoA oxidase: AKG07_15240; acyl-CoA dehydrogenase: AKG07_15155.
Step 18: trans-Oct-2-enoyl-CoA <=> (S)-3-Hydroxyoctanoyl-CoA. (S)-3-Hydroxyoctanoyl-CoA <=> trans-Oct-2-enoyl-CoA + H2O (R04746, EC 4.2.1.17). Catalysed by enoyl-CoA hydratase: AKG07_10590.
Step 19: (S)-3-Hydroxyoctanoyl-CoA <=> 3-Oxooctanoyl-CoA. Reaction R04745. No gene is listed for this step.
Step 20: 3-Oxooctanoyl-CoA <=> Hexanoyl-CoA + Acetyl-CoA. Hexanoyl-CoA + Acetyl-CoA <=> CoA + 3-Oxooctanoyl-CoA (R04747, EC 2.3.1.16). Catalysed by acetyl-CoA acyltransferase: AKG07_04340, AKG07_10620.
Step 21: Hexanoyl-CoA => trans-Hex-2-enoyl-CoA. Hexanoyl-CoA + FAD <=> trans-Hex-2-enoyl-CoA + FADH2 (R04751, EC 1.3.3.6, 1.3.8.7). Catalysed by acyl-CoA oxidase: AKG07_15240; acyl-CoA dehydrogenase: AKG07_15155.
Step 22: trans-Hex-2-enoyl-CoA <=> (S)-Hydroxyhexanoyl-CoA. (S)-Hydroxyhexanoyl-CoA <=> trans-Hex-2-enoyl-CoA + H2O (R04749, EC 4.2.1.17). Catalysed by enoyl-CoA hydratase: AKG07_10590.
Step 23: (S)-Hydroxyhexanoyl-CoA <=> 3-Oxohexanoyl-CoA. Reaction R04748. No gene is listed for this step.
Step 24: 3-Oxohexanoyl-CoA <=> Butanoyl-CoA + Acetyl-CoA. Acetyl-CoA + Butanoyl-CoA <=> CoA + 3-Oxohexanoyl-CoA (R01177, EC 2.3.1.16, 2.3.1.9). Catalysed by acetyl-CoA C-acetyltransferase: AKG07_02745; acetyl-CoA acyltransferase: AKG07_04340, AKG07_10620.
Step 25: Butanoyl-CoA <=> Crotonoyl-CoA. Butanoyl-CoA + FAD <=> FADH2 + Crotonoyl-CoA (R01175, EC 1.3.3.6, 1.3.8.7). Catalysed by acyl-CoA oxidase: AKG07_15240; acyl-CoA dehydrogenase: AKG07_15155.
Step 26: Crotonoyl-CoA <=> (S)-3-Hydroxybutanoyl-CoA. (S)-3-Hydroxybutanoyl-CoA <=> Crotonoyl-CoA + H2O (R03026, EC 4.2.1.17). Catalysed by enoyl-CoA hydratase: AKG07_10590.
Step 27: (S)-3-Hydroxybutanoyl-CoA <=> Acetoacetyl-CoA. Reaction R01975. No gene is listed for this step.
Step 28: Acetoacetyl-CoA <=> Acetyl-CoA. 2 Acetyl-CoA <=> CoA + Acetoacetyl-CoA (R00238, EC 2.3.1.16, 2.3.1.9). Catalysed by acetyl-CoA C-acetyltransferase: AKG07_02745; acetyl-CoA acyltransferase: AKG07_04340, AKG07_10620.

Fatty acid biosynthesis, initiation (module M00082, partly present):
Step 1: Acetyl-CoA => Malonyl-CoA. ATP + Acetyl-CoA + HCO3- <=> ADP + Orthophosphate + Malonyl-CoA (R00742, EC 6.4.1.2). Catalysed by acetyl-CoA/propionyl-CoA/long-chain acyl-CoA carboxylase, biotin carboxylase, biotin carboxyl carrier protein: AKG07_06870, AKG07_14940.
Step 2: Malonyl-CoA => Malonyl-[acyl-carrier protein]. Malonyl-CoA + Acyl-carrier protein <=> CoA + Malonyl-[acyl-carrier protein] (R01626, EC 2.3.1.39). Catalysed by [acyl-carrier-protein] S-malonyltransferase: AKG07_05055.
Step 3: From the substrate of step 1: Acetyl-CoA => Acetyl-[acyl-carrier protein]. Reaction R01624. No gene is listed for this step.
Step 4: Acetyl-[acyl-carrier protein] + Malonyl-[acyl-carrier protein] => Acetoacetyl-[acp]. Acetyl-[acyl-carrier protein] + Malonyl-[acyl-carrier protein] <=> Acetoacetyl-[acp] + CO2 + Acyl-carrier protein (R04355, EC 2.3.1.179). Catalysed by 3-oxoacyl-[acyl-carrier-protein] synthase II: AKG07_05070.
  Alternative to steps 3-4: Acetyl-CoA + Malonyl-[acyl-carrier protein] => Acetoacetyl-[acp]. Acetyl-CoA + Malonyl-[acyl-carrier protein] <=> Acetoacetyl-[acp] + CoA + CO2 (R10707, EC 2.3.1.180). Catalysed by 3-oxoacyl-[acyl-carrier-protein] synthase III: AKG07_05060.

Further reactions:
  Acetoacetyl-[acp] => (3R)-3-Hydroxybutanoyl-[acyl-carrier protein]. (3R)-3-Hydroxybutanoyl-[acyl-carrier protein] + NADP+ <=> Acetoacetyl-[acp] + NADPH + H+ (R04533, EC 1.1.1.100). Catalysed by 3-oxoacyl-[acyl-carrier protein] reductase: AKG07_00575, AKG07_05140, AKG07_13865.
  Butyryl-[acp] + Malonyl-[acyl-carrier protein] => 3-Oxohexanoyl-[acp]. Butyryl-[acp] + Malonyl-[acyl-carrier protein] <=> 3-Oxohexanoyl-[acp] + CO2 + Acyl-carrier protein (R04952, EC 2.3.1.179). Catalysed by 3-oxoacyl-[acyl-carrier-protein] synthase II: AKG07_05070.
  3-Oxohexanoyl-[acp] => (3R)-3-Hydroxyhexanoyl-[acyl-carrier protein]. (3R)-3-Hydroxyhexanoyl-[acyl-carrier protein] + NADP+ <=> 3-Oxohexanoyl-[acp] + NADPH + H+ (R04953, EC 1.1.1.100). Catalysed by 3-oxoacyl-[acyl-carrier protein] reductase: AKG07_00575, AKG07_05140, AKG07_13865.
  Hexanoyl-[acp] + Malonyl-[acyl-carrier protein] => 3-Oxooctanoyl-[acp]. Hexanoyl-[acp] + Malonyl-[acyl-carrier protein] <=> 3-Oxooctanoyl-[acp] + CO2 + Acyl-carrier protein (R04957, EC 2.3.1.179). Catalysed by 3-oxoacyl-[acyl-carrier-protein] synthase II: AKG07_05070.
  3-Oxooctanoyl-[acp] => (3R)-3-Hydroxyoctanoyl-[acyl-carrier protein]. (3R)-3-Hydroxyoctanoyl-[acyl-carrier protein] + NADP+ <=> 3-Oxooctanoyl-[acp] + NADPH + H+ (R04536, EC 1.1.1.100). Catalysed by 3-oxoacyl-[acyl-carrier protein] reductase: AKG07_00575, AKG07_05140, AKG07_13865.
  Octanoyl-[acp] + Malonyl-[acyl-carrier protein] => 3-Oxodecanoyl-[acp]. Octanoyl-[acp] + Malonyl-[acyl-carrier protein] <=> 3-Oxodecanoyl-[acp] + CO2 + Acyl-carrier protein (R04960, EC 2.3.1.179). Catalysed by 3-oxoacyl-[acyl-carrier-protein] synthase II: AKG07_05070.
  3-Oxodecanoyl-[acp] => (3R)-3-Hydroxydecanoyl-[acyl-carrier protein]. (3R)-3-Hydroxydecanoyl-[acyl-carrier protein] + NADP+ <=> 3-Oxodecanoyl-[acp] + NADPH (R04534, EC 1.1.1.100). Catalysed by 3-oxoacyl-[acyl-carrier protein] reductase: AKG07_00575, AKG07_05140, AKG07_13865.
  Decanoyl-[acp] + Malonyl-[acyl-carrier protein] => 3-Oxododecanoyl-[acp]. Decanoyl-[acp] + Malonyl-[acyl-carrier protein] <=> 3-Oxododecanoyl-[acp] + CO2 + Acyl-carrier protein (R04963, EC 2.3.1.179). Catalysed by 3-oxoacyl-[acyl-carrier-protein] synthase II: AKG07_05070.
  3-Oxododecanoyl-[acp] => (3R)-3-Hydroxydodecanoyl-[acyl-carrier protein]. (3R)-3-Hydroxydodecanoyl-[acyl-carrier protein] + NADP+ <=> 3-Oxododecanoyl-[acp] + NADPH + H+ (R04964, EC 1.1.1.100). Catalysed by 3-oxoacyl-[acyl-carrier protein] reductase: AKG07_00575, AKG07_05140, AKG07_13865.
  Dodecanoyl-[acyl-carrier protein] + Malonyl-[acyl-carrier protein] => 3-Oxotetradecanoyl-[acp]. Dodecanoyl-[acyl-carrier protein] + Malonyl-[acyl-carrier protein] <=> 3-Oxotetradecanoyl-[acp] + CO2 + Acyl-carrier protein (R04726, EC 2.3.1.179). Catalysed by 3-oxoacyl-[acyl-carrier-protein] synthase II: AKG07_05070.
  3-Oxotetradecanoyl-[acp] => (3R)-3-Hydroxytetradecanoyl-[acyl-carrier protein]. (3R)-3-Hydroxytetradecanoyl-[acyl-carrier protein] + NADP+ <=> 3-Oxotetradecanoyl-[acp] + NADPH + H+ (R04566, EC 1.1.1.100). Catalysed by 3-oxoacyl-[acyl-carrier protein] reductase: AKG07_00575, AKG07_05140, AKG07_13865.
  Tetradecanoyl-[acp] + Malonyl-[acyl-carrier protein] => 3-Oxohexadecanoyl-[acp]. Tetradecanoyl-[acp] + Malonyl-[acyl-carrier protein] <=> 3-Oxohexadecanoyl-[acp] + CO2 + Acyl-carrier protein (R04968, EC 2.3.1.179). Catalysed by 3-oxoacyl-[acyl-carrier-protein] synthase II: AKG07_05070.
  3-Oxohexadecanoyl-[acp] => (3R)-3-Hydroxypalmitoyl-[acyl-carrier protein]. (3R)-3-Hydroxypalmitoyl-[acyl-carrier protein] + NADP+ <=> 3-Oxohexadecanoyl-[acp] + NADPH + H+ (R04543, EC 1.1.1.100). Catalysed by 3-oxoacyl-[acyl-carrier protein] reductase: AKG07_00575, AKG07_05140, AKG07_13865.
  (6Z,9Z,12Z,15Z,18Z,21Z)-Tetracosahexaenoyl-CoA => (2E,6Z,9Z,12Z,15Z,18Z,21Z)-Tetracosaheptaenoyl-CoA. (6Z,9Z,12Z,15Z,18Z,21Z)-Tetracosahexaenoyl-CoA + Oxygen <=> (2E,6Z,9Z,12Z,15Z,18Z,21Z)-Tetracosaheptaenoyl-CoA + Hydrogen peroxide (R07934, EC 1.3.3.6). Catalysed by acyl-CoA oxidase: AKG07_15240.
  (6Z,9Z,12Z,15Z,18Z)-Tetracosapentaenoyl-CoA => (2E,6Z,9Z,12Z,15Z,18Z)-Tetracosahexaenoyl-CoA. (6Z,9Z,12Z,15Z,18Z)-Tetracosapentaenoyl-CoA + Oxygen <=> (2E,6Z,9Z,12Z,15Z,18Z)-Tetracosahexaenoyl-CoA + Hydrogen peroxide (R07950, EC 1.3.3.6). Catalysed by acyl-CoA oxidase: AKG07_15240.
  Hexadecanoic acid => Palmitoyl-CoA. ATP + Hexadecanoic acid + CoA <=> AMP + Palmitoyl-CoA + Diphosphate (R01280, EC 6.2.1.3). Catalysed by long-chain-fatty-acid---CoA ligase: AKG07_03425, AKG07_06225, AKG07_11455, AKG07_11635.
  Hexadecanoyl-[acp] => 3-Oxostearoyl-[acp]. Hexadecanoyl-[acp] + Malonyl-[acyl-carrier protein] <=> 3-Oxostearoyl-[acp] + Acyl-carrier protein + CO2 (R07762, EC 2.3.1.179). Catalysed by 3-oxoacyl-[acyl-carrier-protein] synthase II: AKG07_05070.
  3-Oxostearoyl-[acp] => (3R)-3-Hydroxyoctadecanoyl-[acyl-carrier protein]. 3-Oxostearoyl-[acp] + NADPH + H+ <=> (3R)-3-Hydroxyoctadecanoyl-[acyl-carrier protein] + NADP+ (R07763, EC 1.1.1.100). Catalysed by 3-oxoacyl-[acyl-carrier protein] reductase: AKG07_00575, AKG07_05140, AKG07_13865.

Modules complete in this genome:
  beta-Oxidation, acyl-CoA synthesis (M00086)
